The Consensus Genome-Scale Metabolic Model of Yeast (hongzhonglu/digital_cell_course): One carbon pool by folate
Organism: Saccharomyces cerevisiae S288C
4 reactions and 3 genes.

reaction | equation | compartment | EC | gene rule | PMID
5,10-methylenetetrahydrofolate reductase (NADPH) | 5,10-methylenetetrahydrofolate + H+ + NADPH → 5-methyltetrahydrofolate + NADP(+) | cytoplasm | 1.5.1.20 | MET13 or MET12 | 21623372
methylenetetrahydrofolate dehydrogenase (NADP) | 5,10-methylenetetrahydrofolate + NADP(+) ⇌ 5,10-methenyl-THF + NADPH | cytoplasm | 1.5.1.5, 3.5.4.9, 6.3.4.3 | ADE3 | -
methenyltetrahydrofolate cyclohydrolase | 5,10-methenyl-THF + H2O ⇌ 10-formyl-THF + H+ | cytoplasm | 1.5.1.5, 3.5.4.9, 6.3.4.3 | ADE3 | -
formate-tetrahydrofolate ligase | ATP + formate + THF ⇌ 10-formyl-THF + ADP + phosphate | cytoplasm | 1.5.1.5, 3.5.4.9, 6.3.4.3 | ADE3 | 10871621, 1916088, 8852837